Starch and sucrose metabolism in Corynebacterium striatum
Subsystem of 43770.575 (emmamglass/PATHGENN), a genome-scale metabolic model of Corynebacterium striatum. It holds 14 reactions and 18 genes.
The model file names no subsystems; reactions are grouped by the subsystem or pathway that their identifiers have in BiGG, VMH, KEGG or MetaCyc, so a group may be only a fragment of its pathway.
Gene identifiers with a prefix, such as cstr:CBE89_10740, appear to be sequence matches in KEGG and can belong to other species.

reaction | equation | compartment | EC | gene rule | PMID
Maltose alpha-D-glucosylmutase | Maltose <-> TRHL | cytosol | 5.4.99.16 | cstr:CBE89_10740 | -
R06228 | Trehalose 6-phosphate + H2O <-> Phosphate + TRHL | cytosol | 3.1.3.12 | csp:WM42_1796 | -
R06212 | Sucrose + Protein N-pros-phosphohistidine <-> 6-Phosphosucrose + Protein histidine | cytosol | 2.7.1.69 | cstr:CBE89_11605 or lsj:LSJ_0103 | -
Beta-Fructofuranosidase | H2O + 6-Phosphosucrose <-> D-glucose-6-phosphate + D-Fructose | cytosol | 3.2.1.26 | kpj:N559_3834 or cstr:CBE89_11610 or cstr:CBE89_08595 | -
R06088 | H2O + Sucrose <-> FRUCTOSE + ALPHA-D-GLUCOSE | cytosol | 3.2.1.20, 3.2.1.26, 3.2.1.48 | kpj:N559_3834 or dco:SAMEA4475696_1400 or cstr:CBE89_11610 or cstr:CBE89_08595 | -
maltose glucohydrolase | H2O + Maltose <-> 2 ALPHA-D-GLUCOSE | cytosol | 3.2.1.20 | dco:SAMEA4475696_1400 | -
Hexokinase | ATP + FRUCTOSE <-> ADP + H+ + 6-O-phosphonato-beta-D-fructofuranose | cytosol | 2.7.1.1, 2.7.1.4 | cstr:CBE89_11615 | -
1,4-alpha-D-Glucan:orthophosphate alpha-D-glucosyltransferase | Amylose + Glucose-1-phosphate <-> Phosphate + Starch | cytosol | 2.4.1.1 | cstr:CBE89_05365 or cstr:CBE89_04290 or mick:B1A86_00005805 | -
D-Glucoside glucohydrolase | D-Glucoside + H2O <-> ROH + D-Glucose | cytosol | 3.2.1.21 | mfol:DXT68_14260 or now:GBF35_11770 | -
Cellobiose Glucohydrolase | CELB + H2O <-> 2 beta-D-Glucose | cytosol | 3.2.1.21 | mfol:DXT68_14260 or now:GBF35_11770 | -
Udpglucose:D-Glucose-6-Phosphate 1-Alpha-D-Glucosyltransferase, Nucleus | UDP-glucose + 6-O-phosphonato-alpha-D-glucopyranose <-> UDP + Trehalose 6-phosphate | cytosol | 2.4.1.15 | csp:WM42_1798 | -
Adenosine Diphosphate Glucose Pyrophosphorylase | ATP + Glucose-1-phosphate -> ADPglucose + PPi | cytosol | 2.7.7.27 | cstr:CBE89_08585 | -
beta-D-Glucose 1-phosphate 1,6-phosphomutase | beta-D-Glucose 1-phosphate <-> beta-D-Glucose 6-phosphate | cytosol | 5.4.2.6 | ttr:Tter_0876 | -
Udp-Glucuronate Decarboxylase | H+ + UDPglucuronate -> UDP-xylose + CO2 | cytosol | 4.1.1.35 | ami:Amir_2816 | -